# Cardiolipin Biosynthesis CL(18:1(11Z)/18:2(9Z,12Z)/18:1(9Z)/20:4(5Z,8Z,11Z,14Z)) (SMP0094153, PW095174)

Organism: Rattus norvegicus
Category: Metabolic

## Description
Cardiolipin (CL) is an important component of the inner mitochondrial membrane where it constitutes about 20% of the total lipid composition. It is essential for the optimal function of numerous enzymes that are involved in mitochondrial energy metabolism (Wikipedia). Cardiolipin biosynthesis occurs mainly in the mitochondria, but there also exists an alternative synthesis route for CDP-diacylglycerol that takes place in the endoplasmic reticulum. This second route may supplement this pathway. All membrane-localized enzymes are coloured dark green in the image. First, dihydroxyacetone phosphate (or glycerone phosphate) from glycolysis is used by the cytosolic enzyme glycerol-3-phosphate dehydrogenase [NAD(+)] to synthesize sn-glycerol 3-phosphate. Second, the mitochondrial outer membrane enzyme glycerol-3-phosphate acyltransferase esterifies an acyl-group to the sn-1 position of sn-glycerol 3-phosphate to form 1-acyl-sn-glycerol 3-phosphate (lysophosphatidic acid or LPA). Third, the enzyme 1-acyl-sn-glycerol-3-phosphate acyltransferase converts LPA into phosphatidic acid (PA or 1,2-diacyl-sn-glycerol 3-phosphate) by esterifying an acyl-group to the sn-2 position of the glycerol backbone. PA is then transferred to the inner mitochondrial membrane to continue cardiolipin synthesis. Fourth, magnesium-dependent phosphatidate cytidylyltransferase catalyzes the conversion of PA into CDP-diacylglycerol. Fifth, CDP-diacylglycerol--glycerol-3-phosphate 3-phosphatidyltransferase synthesizes phosphatidylglycerophosphate (PGP). Sixth, phosphatidylglycerophosphatase and protein-tyrosine phosphatase dephosphorylates PGP to form phosphatidylglycerol (PG). Last, cardiolipin synthase catalyzes the synthesis of cardiolipin by transferring a phosphatidyl group from a second CDP-diacylglycerol to PG. It requires a divalent metal cation cofactor.

## Proteins
Phosphatidate cytidylyltransferase (Cds2, G3V8W2); Phosphatidylglycerophosphatase and protein-tyrosine phosphatase 1 (Ptpmt1, G3V7B6); CDP-diacylglycerol--glycerol-3-phosphate 3-phosphatidyltransferase (Pgs1, D4A5W8); Cardiolipin synthase (CMP-forming) (Crls1, Q5U2V5); Glycerol-3-phosphate dehydrogenase [NAD(+)] (Gpd1l, D3ZAP9); Glycerol-3-phosphate acyltransferase 2, mitochondrial (Gpat2, D3ZI76); 1-acylglycerol-3-phosphate O-acyltransferase 1

## Metabolites
CDP-DG(18:1(11Z)/18:2(9Z,12Z)); CDP-DG(18:1(9Z)/20:4(5Z,8Z,11Z,14Z)); CL(18:1(11Z)/18:2(9Z,12Z)/18:1(9Z)/20:4(5Z,8Z,11Z,14Z)); Coenzyme A; Cytidine monophosphate; Cytidine triphosphate; Dihydroxyacetone phosphate; Glycerol 3-phosphate; Hydrogen Ion; LPA(18:1(11Z)/0:0); Linoleoyl-CoA; NAD; NADH; PA(18:1(11Z)/18:2(9Z,12Z)); PG(18:1(11Z)/18:2(9Z,12Z)); PGP(18:1(11Z)/18:2(9Z,12Z)); Phosphate; Pyrophosphate; Water; cis-Vaccenoyl-CoA

## Reactions and transport
1. NADH + Dihydroxyacetone phosphate + Hydrogen Ion => NAD + Glycerol 3-phosphate; catalysed by Glycerol-3-phosphate dehydrogenase [NAD(+)], cytoplasmic (Gpd1l)
2. Glycerol 3-phosphate + cis-Vaccenoyl-CoA => Coenzyme A + LPA(18:1(11Z)/0:0); catalysed by Glycerol-3-phosphate acyltransferase 2, mitochondrial (Gpat2)
3. Linoleoyl-CoA + LPA(18:1(11Z)/0:0) => Coenzyme A + PA(18:1(11Z)/18:2(9Z,12Z)); catalysed by 1-acylglycerol-3-phosphate O-acyltransferase 1
4. Transport: PA(18:1(11Z)/18:2(9Z,12Z)) [Mitochondrial Outer Membrane] => PA(18:1(11Z)/18:2(9Z,12Z)) [Mitochondrial Inner Membrane]
5. PA(18:1(11Z)/18:2(9Z,12Z)) + Cytidine triphosphate => CDP-DG(18:1(11Z)/18:2(9Z,12Z)) + Pyrophosphate; catalysed by Phosphatidate cytidylyltransferase (Cds2); EC 2.7.7.41
6. CDP-DG(18:1(11Z)/18:2(9Z,12Z)) + Glycerol 3-phosphate => Cytidine monophosphate + PGP(18:1(11Z)/18:2(9Z,12Z)); catalysed by CDP-diacylglycerol--glycerol-3-phosphate 3-phosphatidyltransferase (Pgs1); EC 2.7.8.5
7. PGP(18:1(11Z)/18:2(9Z,12Z)) + Water => PG(18:1(11Z)/18:2(9Z,12Z)) + Phosphate; catalysed by Phosphatidylglycerophosphatase and protein-tyrosine phosphatase 1 (Ptpmt1)
8. CDP-DG(18:1(9Z)/20:4(5Z,8Z,11Z,14Z)) + PG(18:1(11Z)/18:2(9Z,12Z)) => Cytidine monophosphate + CL(18:1(11Z)/18:2(9Z,12Z)/18:1(9Z)/20:4(5Z,8Z,11Z,14Z)); catalysed by Cardiolipin synthase (CMP-forming) (Crls1)

## Linked pathways
Glycolysis via Dihydroxyacetone phosphate